One subsystem of Generated by homology with MetaCyc database (JunGeng/Microbiota-D3), a genome-scale metabolic model of Clostridium sp.: 5 reactions and 7 genes.

1. fumarase;fumarate hydratase;fumarase C;fumarase A;fumarase B, EC 4.2.1.2
   (S)-malate <-> fumarate + H2O  (system)
   Genes: WP_044945526.1

2. isocitrate dehydrogenase;NADP-dependent isocitrate dehydrogenase;NADP+-dependent isocitrate dehydrogenase, EC 1.1.1.42
   NADP+ + D-threo-isocitrate <-> 2-oxoglutarate + CO2 + NADPH  (system)
   Genes: WP_008401383.1

3. glutamate dehydrogenase 1 (NADP-dependent);glutamate dehydrogenase 2 (NADP-dependent);glutamate dehydrogenase (NADP-dependent);L-glutamate:NADP+ oxidoreductase (deaminating), EC 1.4.1.4
   L-glutamate + NADP+ + H2O <-> 2-oxoglutarate + ammonium + NADPH + H+  (system)
   Genes: WP_008399921.1 or WP_008400220.1

4. aspartate aminotransferase;aspartate transaminase, EC 2.6.1.1
   2-oxoglutarate + L-aspartate <-> L-glutamate + oxaloacetate  (system)
   Genes: WP_008402408.1

5. citrate synthase, EC 2.3.3.16, 2.3.3.1
   acetyl-CoA + oxaloacetate + H2O -> citrate + CoA + H+  (system)
   Genes: WP_008402756.1 or WP_119962654.1

Subsystem: partial TCA cycle (obligate autotrophs)